Sulfur cycle - Amycolatopsis acidiphila
KEGG pathway aacd01320
Organism: Amycolatopsis acidiphila (Prokaryotes > Bacteria > Actinomycetota > Amycolatopsis)
Derived from the reference map by orthology, which does not show that the pathway is active here.
Class: Pathway map

Sulfur is one of the six most common chemical elements CHNOPS that constitute living organisms. This map shows a biogeochemical cycle of sulfur compounds and how different microorganisms are responsible for chemical transformations under different environments including atmospheric, hydrospheric and lithospheric environments. Details of chemical reactions and responsible enzymes are shown in map00920 for Sulfur metabolism. Here chemical transformations are represented by KEGG modules, including sulfur reduction from elemental sulfur to hydrogen sulfide by sulfur-reducing bacteria and archaea, sulfide oxidation from hydrogen sulfide to elemental sulfur by sulfur-oxidizing phototrophs, sulfur oxidataion from thiosulfate to sulfate by sulfur-oxidizing chemotrophs, dissimilatory sulfate reduction by sulfate-reducing bacteria and archaea, and assimilatory sulfate reduction by both prokaryotes and eukaryotes excluding animals.

## Assimilatory sulfate reduction, sulfate => H2S (module M00176, complete in this genome)
1. Sulfate => Adenylyl sulfate. ATP + Sulfate <=> Diphosphate + Adenylyl sulfate (R00529, EC 2.7.7.4). Catalysed by bifunctional enzyme CysN/CysC: cysC (LWP59_10840); sulfate adenylyltransferase subunit 1: LWP59_09365; sulfate adenylyltransferase subunit 2: cysD (LWP59_09370), cysD (LWP59_10835).
2. Adenylyl sulfate => 3'-Phosphoadenylyl sulfate. ATP + Adenylyl sulfate <=> ADP + 3'-Phosphoadenylyl sulfate (R00509, EC 2.7.1.25). Catalysed by bifunctional enzyme CysN/CysC: cysC.
3. 3'-Phosphoadenylyl sulfate => Sulfite. Thioredoxin + 3'-Phosphoadenylyl sulfate <=> Thioredoxin disulfide + Sulfite + Adenosine 3',5'-bisphosphate (R02021, EC 1.8.4.8). Catalysed by phosphoadenosine phosphosulfate reductase: LWP59_09375.
4. Sulfite => Hydrogen sulfide. Hydrogen sulfide + 6 Oxidized ferredoxin + 3 H2O <=> Sulfite + 6 Reduced ferredoxin + 6 H+ (R00859, EC 1.8.7.1). Catalysed by sulfite reductase (ferredoxin): LWP59_09385.

## Further reactions
* Hydrogen sulfide => L-Cysteine. O-Acetyl-L-serine + Hydrogen sulfide <=> L-Cysteine + Acetate (R00897, EC 2.5.1.47). Catalysed by cysteine synthase: LWP59_02215.

## Modules complete in this genome
* Assimilatory sulfate reduction, sulfate => H2S (M00176)
